One subsystem of l_rhamnosus_GG (BioSystemsUM/lab_models), a genome-scale metabolic model of an organism or community that the file does not name: 5 reactions and 14 genes.
The model file names no subsystems; reactions are grouped by the subsystem or pathway that their identifiers have in BiGG, VMH, KEGG or MetaCyc, so a group may be only a fragment of its pathway.

- NAD+ + D-Sorbitol ⇌ Beta-D-fructose + H+ + NADH in the cytoplasm. D sorbitol dehydrogenase  D fructose producing (EC 1.1.1.14, 1.1.1.15), encoded by LG01653 or LG02744.
- 6-Deoxy-L-galactose ⇌ L-Fuculose in the cytoplasm. 6-Deoxy-L-galactose <=> L-Fuculose, encoded by LG00063.
- D-Fructose 1-phosphate ⇌ Dihydroxyacetone phosphate + D-Glyceraldehyde in the cytoplasm. D-Fructose 1-phosphate D-glyceraldehyde-3-phosphate-lyase (EC 4.1.2.13), encoded by LG01046 or LG00413 or LG02756 or LG02751 or LG01145 or LG00860 or LG00193 or LG00524 or LG00414.
- D-Mannose 6-phosphate ⇌ Beta-D-Fructose 6-phosphate in the cytoplasm. D-mannose-6-phosphate aldose-ketose-isomerase (EC 5.3.1.8), encoded by LG00331.
- Beta-D-Fructose 1,6-bisphosphate + H2O → Beta-D-Fructose 6-phosphate + Phosphate in the cytoplasm. Beta-D-Fructose 1,6-bisphosphate 1-phosphohydrolase (EC 3.1.3.11), encoded by LG02923.

Genes: LG01653, LG02744, LG00063, LG01046, LG00413, LG02756, LG02751, LG01145, LG00860, LG00193, LG00524, LG00414, LG00331, LG02923

Subsystem: Fructose and mannose metabolism